One subsystem of Path2Models BMID000000142740, a genome-scale metabolic model of Bacillus thuringiensis serovar thuringiensis str. IS5056: 18 reactions and 25 genes.
The model assigns no subsystems; reactions are grouped by the KEGG pathway of their KEGG reaction, so a group may be only a fragment of its pathway. Arrows are two-way because the pipeline did not curate directions.

- methylglyoxal + phosphate <-> glycerone phosphate in the intracellular. glycerone-phosphate phosphate-lyase (methylglyoxal-forming) (EC 4.2.3.3), encoded by H175_ch1478.
- H(+) + malonyl-CoA(5-) + ADP + phosphate <-> acetyl-CoA(4-) + ATP + bicarbonate in the intracellular. Acetyl-CoA:carbon-dioxide ligase (ADP-forming) (EC 6.4.1.2), encoded by H175_ch2510 or H175_ch2511 or H175_ch3034 or H175_ch4266 or H175_ch4267 or H175_ch4694 or H175_ch4695.
- CoA + acetoacetyl-CoA(4-) <-> 2 acetyl-CoA(4-) in the intracellular. Acetyl-CoA:acetyl-CoA C-acetyltransferase (EC 2.3.1.16, 2.3.1.9), encoded by H175_ch3632 or H175_ch4095 or H175_ch5473.
- CoA + 3-oxopropanoate + NAD(+) <-> NADH(2-) + CO(2) + acetyl-CoA(4-) in the intracellular. 3-Oxopropanoate:NAD+ oxidoreductase (decarboxylating, CoA-acetylating) (EC 1.2.1.-, 1.2.1.18, 1.2.1.27), encoded by H175_ch2289.
- CO(2) + acetyl-CoA(4-) + NADPH <-> CoA + 3-oxopropanoate + NADP(+) in the intracellular. 3-Oxopropanoate:NADP+ oxidoreductase (decarboxylating, CoA-acetylating) (EC 1.2.1.-, 1.2.1.18), encoded by H175_ch2289.
- H(+) + malonyl-CoA(5-) + NADPH <-> CoA + 3-oxopropanoate + NADP(+) in the intracellular. 3-oxopropanoate:NADP+ oxidoreductase (CoA-malonylating) (EC 1.2.1.-, 1.2.1.18, 1.2.1.75), encoded by H175_ch2289.
- acetoacetate + acetyl-CoA(4-) <-> acetoacetyl-CoA(4-) + acetate in the intracellular. Acetoacetyl-CoA:acetate CoA-transferase (EC 2.8.3.8), encoded by H175_ch2246.
- CoA + NAD(+) + (S)-methylmalonate semialdehyde <-> NADH(2-) + CO(2) + propionyl-CoA(4-) in the intracellular. (S)-Methylmalonate semialdehyde:NAD+ oxidoreductase (CoA-propanoylating) (EC 1.2.1.27), encoded by H175_ch2289.
- H(+) + NADH(2-) + (R)-methylmalonyl-CoA(5-) <-> CoA + NAD(+) + (S)-methylmalonate semialdehyde in the intracellular. 3-Oxopropanoate:NAD+ oxidoreductase (decarboxylating, CoA-acetylating) (EC 1.2.1.18), encoded by H175_ch2289.
- H(+) + NADH(2-) + 2-oxobutanoate <-> 2-hydroxybutyrate + NAD(+) in the intracellular. 2-Hydroxybutyrate:NAD+ oxidoreductase (EC 1.1.1.27), encoded by H175_ch1901 or H175_ch4980 or H175_ch5140.
- CoA + propanoyl phosphate <-> propionyl-CoA(4-) + phosphate in the intracellular. propanoyl-CoA:phosphate propanoyltransferase (EC 2.3.1.8, 2.3.1.n10), encoded by H175_ch5518.
- formate + propionyl-CoA(4-) <-> CoA + 2-oxobutanoate in the intracellular. propanoyl-CoA:formate C-propanoyltransferase (EC 2.3.1.54), encoded by H175_ch0433.
- H(+) + AMP + propionyl-CoA(4-) <-> CoA + propanoyl-AMP(1-) in the intracellular. Propionyladenylate:CoA propionyltransferase (EC 6.2.1.1, 6.2.1.17), encoded by H175_ch2515 or H175_ch4742 or H175_ch4760.
- H(+) + ATP + propionate <-> diphosphate(3-) + propanoyl-AMP(1-) in the intracellular. ATP:propanoate adenylyltransferase (EC 2.8.3.1, 6.2.1.1, 6.2.1.17), encoded by H175_ch2515 or H175_ch4742 or H175_ch4760.
- (2R,3S)-2-methylcitrate <-> (Z)-but-2-ene-1,2,3-tricarboxylate + H2O in the intracellular. 2-Hydroxybutane-1,2,3-tricarboxylate hydro-lyase (EC 4.2.1.79), encoded by H175_ch2285.
- ATP + propionate <-> propanoyl phosphate + ADP in the intracellular. ATP:propanoate phosphotransferase (EC 2.7.2.1, 2.7.2.15), encoded by H175_ch4734.
- ADP + phosphate + succinyl-CoA(5-) <-> CoA + succinate(2-) + ATP in the intracellular. Succinate:CoA ligase (ADP-forming) (EC 6.2.1.4, 6.2.1.5), encoded by H175_ch3895 or H175_ch3896.
- H(+) + CoA + succinate(2-) + GTP <-> GDP(2-) + phosphate + succinyl-CoA(5-) in the intracellular. Succinate:CoA ligase (GDP-forming) (EC 6.2.1.4), encoded by H175_ch3895 or H175_ch3896.

Genes: H175_ch3895, H175_ch3896, H175_ch3632, H175_ch4095, H175_ch5473, H175_ch2289, H175_ch1478, H175_ch2510, H175_ch2511, H175_ch3034, H175_ch4266, H175_ch4267, H175_ch4694, H175_ch4695, H175_ch5518, H175_ch0433, H175_ch2285, H175_ch2515, H175_ch4742, H175_ch4760, H175_ch4734, H175_ch2246, H175_ch1901, H175_ch4980, H175_ch5140

Subsystem: Propanoate metabolism